One subsystem of Clostridium difficile CD196 (MrKort/sbml-glpk_converter), a genome-scale metabolic model of Clostridioides difficile CD196: 7 reactions and 4 genes.

1. 4-Hydroxy-L-threonine synthase, EC 4.2.3.1
   H2O + O-Phospho-4-hydroxy-L-threonine => 4-Hydroxy-L-threonine + phosphate  (cytosol)
   Genes: 645462.11.peg.2105

2. Erythrose 4-phosphate dehydrogenase, EC 1.2.1.72
   NAD+ + H2O + D-Erythrose 4-phosphate <=> 2 H+ + NADH + 4-Phospho-D-erythronate  (cytosol)
   Genes: 645462.11.peg.3176 or 645462.11.peg.1795

3. pyridoxamine kinase, EC 4.2.3.12
   ATP + Pyridoxamine => H+ + ADP + Pyridoxamine 5'-phosphate  (cytosol)
   Genes: 645462.11.peg.1276

4. pyridoxal kinase, EC 1.4.3.6
   ATP + Pyridoxal => H+ + ADP + Pyridoxal 5'-phosphate  (cytosol)
   Genes: 645462.11.peg.1276

5. pyridoxine kinase, EC 3.4.2.1
   ATP + Pyridoxine => H+ + ADP + Pyridoxine 5'-phosphate  (cytosol)
   Genes: 645462.11.peg.1276

6. pyridoxine 5'-phosphate oxidase, EC 1.4.3.5
   O2 + Pyridoxine 5'-phosphate => Hydrogen peroxide + Pyridoxal 5'-phosphate  (cytosol)

7. pyridoxine 5-phosphate oxidase (anaerboic, EC 1.4.3.5
   NAD+ + Pyridoxine 5'-phosphate => H+ + NADH + Pyridoxal 5'-phosphate  (cytosol)

Genes: 645462.11.peg.2105, 645462.11.peg.3176, 645462.11.peg.1795, 645462.11.peg.1276

Subsystem: Vitamin B6 metabolism